# Carbon metabolism - Neisseria lisongii
KEGG pathway nls01200
Organism: Neisseria lisongii (Prokaryotes > Bacteria > Betaproteobacteria > Neisseria)
Derived from the reference map by orthology, which does not show that the pathway is active here.
Class: Pathway map

[Pentose phosphate pathway (Pentose phosphate cycle) (module M00004, complete in this genome)]
Step 1: beta-D-Glucose 6-phosphate => D-Glucono-1,5-lactone 6-phosphate. beta-D-Glucose 6-phosphate + NADP+ <=> D-Glucono-1,5-lactone 6-phosphate + NADPH + H+ (R02736, EC 1.1.1.363, 1.1.1.49). Catalysed by glucose-6-phosphate 1-dehydrogenase: zwf (PJU73_05100). Alternatively: beta-D-Glucose 6-phosphate + NAD+ <=> D-Glucono-1,5-lactone 6-phosphate + NADH + H+ (R10907, EC 1.1.1.363). Catalysed by glucose-6-phosphate 1-dehydrogenase: zwf.
Step 2: D-Glucono-1,5-lactone 6-phosphate => 6-Phospho-D-gluconate. D-Glucono-1,5-lactone 6-phosphate + H2O <=> 6-Phospho-D-gluconate (R02035, EC 3.1.1.31). Catalysed by 6-phosphogluconolactonase: pgl (PJU73_05095).
Step 3: 6-Phospho-D-gluconate => D-Ribulose 5-phosphate. 6-Phospho-D-gluconate + NADP+ <=> D-Ribulose 5-phosphate + CO2 + NADPH + H+ (R01528, EC 1.1.1.44). Catalysed by 6-phosphogluconate dehydrogenase: gnd (PJU73_08190). Alternatively: 6-Phospho-D-gluconate + NAD+ <=> D-Ribulose 5-phosphate + CO2 + NADH + H+ (R10221, EC 1.1.1.343). Catalysed by 6-phosphogluconate dehydrogenase: gnd.
Step 4: D-Ribulose 5-phosphate <=> D-Xylulose 5-phosphate (R01529, EC 5.1.3.1). Catalysed by ribulose-phosphate 3-epimerase: rpe (PJU73_03955).
Step 5: From the product of step 3: D-Ribulose 5-phosphate <=> D-Ribose 5-phosphate. D-Ribose 5-phosphate <=> D-Ribulose 5-phosphate (R01056, EC 5.3.1.6). Catalysed by ribose 5-phosphate isomerase A: rpiA (PJU73_03655).
Step 6: D-Ribose 5-phosphate + D-Xylulose 5-phosphate <=> Sedoheptulose 7-phosphate + D-Glyceraldehyde 3-phosphate. Sedoheptulose 7-phosphate + D-Glyceraldehyde 3-phosphate <=> D-Ribose 5-phosphate + D-Xylulose 5-phosphate (R01641, EC 2.2.1.1). Catalysed by transketolase: tkt (PJU73_02770).
Step 7: Sedoheptulose 7-phosphate + D-Glyceraldehyde 3-phosphate <=> D-Erythrose 4-phosphate + D-Fructose 6-phosphate (R08575, EC 2.2.1.2). Catalysed by transaldolase: tal (PJU73_06510).
Step 8: D-Erythrose 4-phosphate + D-Xylulose 5-phosphate <=> D-Fructose 6-phosphate + D-Glyceraldehyde 3-phosphate. D-Fructose 6-phosphate + D-Glyceraldehyde 3-phosphate <=> D-Erythrose 4-phosphate + D-Xylulose 5-phosphate (R01067, EC 2.2.1.1). Catalysed by transketolase: tkt.
Step 9: D-Fructose 6-phosphate <=> alpha-D-Glucose 6-phosphate. alpha-D-Glucose 6-phosphate <=> D-Fructose 6-phosphate (R13199, EC 5.3.1.9). Catalysed by glucose-6-phosphate isomerase: pgi (PJU73_09410).
Step 10: alpha-D-Glucose 6-phosphate <=> beta-D-Glucose 6-phosphate (R02739, EC 5.3.1.9). Catalysed by glucose-6-phosphate isomerase: pgi.

[Citrate cycle (TCA cycle, Krebs cycle) (module M00009, complete in this genome)]
Step 1: Acetyl-CoA + Oxaloacetate <=> Citrate. Citrate + CoA <=> Acetyl-CoA + H2O + Oxaloacetate (R00351, EC 2.3.3.1, 2.3.3.5). Catalysed by citrate synthase: gltA (PJU73_05820); 2-methylcitrate synthase: prpC (PJU73_00670).
Step 2: Citrate => Isocitrate. Citrate <=> cis-Aconitate + H2O (R01325, EC 4.2.1.3). Catalysed by aconitate hydratase 2 / 2-methylisocitrate dehydratase: acnB (PJU73_04940). Then: Isocitrate <=> cis-Aconitate + H2O (R01900, EC 4.2.1.3). Catalysed by aconitate hydratase 2 / 2-methylisocitrate dehydratase: acnB. Alternatively: Citrate <=> Isocitrate (R01324, EC 4.2.1.3). Catalysed by aconitate hydratase 2 / 2-methylisocitrate dehydratase: acnB.
Step 3: Isocitrate => 2-Oxoglutarate. Isocitrate + NADP+ <=> Oxalosuccinate + NADPH + H+ (R01899, EC 1.1.1.42). Catalysed by isocitrate dehydrogenase: PJU73_05990. Then: Oxalosuccinate <=> 2-Oxoglutarate + CO2 (R00268, EC 1.1.1.42). Catalysed by isocitrate dehydrogenase: PJU73_05990. Alternatively: Isocitrate + NADP+ <=> 2-Oxoglutarate + CO2 + NADPH + H+ (R00267, EC 1.1.1.42). Catalysed by isocitrate dehydrogenase: PJU73_05990.
Step 4: 2-Oxoglutarate + Enzyme N6-(lipoyl)lysine => [Dihydrolipoyllysine-residue succinyltransferase] S-succinyldihydrolipoyllysine. 2-Oxoglutarate + Thiamin diphosphate <=> 3-Carboxy-1-hydroxypropyl-ThPP + CO2 (R00621, EC 1.2.4.2). Catalysed by 2-oxoglutarate dehydrogenase E1 component: PJU73_05815. Then: 3-Carboxy-1-hydroxypropyl-ThPP + Enzyme N6-(lipoyl)lysine <=> [Dihydrolipoyllysine-residue succinyltransferase] S-succinyldihydrolipoyllysine + Thiamin diphosphate (R03316, EC 1.2.4.2). Catalysed by 2-oxoglutarate dehydrogenase E1 component: PJU73_05815. Alternatively: 2-Oxoglutarate + Enzyme N6-(lipoyl)lysine <=> [Dihydrolipoyllysine-residue succinyltransferase] S-succinyldihydrolipoyllysine + CO2 (R01700, EC 1.2.4.2). Catalysed by 2-oxoglutarate dehydrogenase E1 component: PJU73_05815.
Step 5: [Dihydrolipoyllysine-residue succinyltransferase] S-succinyldihydrolipoyllysine => Succinyl-CoA + Enzyme N6-(dihydrolipoyl)lysine. Succinyl-CoA + Enzyme N6-(dihydrolipoyl)lysine <=> CoA + [Dihydrolipoyllysine-residue succinyltransferase] S-succinyldihydrolipoyllysine (R02570, EC 2.3.1.61). Catalysed by 2-oxoglutarate dehydrogenase E2 component (dihydrolipoamide succinyltransferase): odhB (PJU73_05810).
Step 6: Enzyme N6-(dihydrolipoyl)lysine => Enzyme N6-(lipoyl)lysine. Enzyme N6-(dihydrolipoyl)lysine + NAD+ <=> Enzyme N6-(lipoyl)lysine + NADH + H+ (R07618, EC 1.8.1.4). Catalysed by dihydrolipoyl dehydrogenase: lpdA (PJU73_03300), PJU73_04865, lpdA (PJU73_05805).
Step 7: Succinyl-CoA <=> Succinate. Succinyl-CoA + Acetate <=> Acetyl-CoA + Succinate (R10343, EC 2.8.3.18). Catalysed by succinyl-CoA:acetate CoA-transferase: PJU73_05680.
Step 8: Succinate <=> Fumarate. Quinone + Succinate <=> Hydroquinone + Fumarate (R02164, EC 1.3.5.1). Catalysed by succinate dehydrogenase flavoprotein subunit: sdhA (PJU73_05835); succinate dehydrogenase iron-sulfur subunit: PJU73_05830; succinate dehydrogenase cytochrome b subunit: sdhC (PJU73_05845); succinate dehydrogenase membrane anchor subunit: sdhD (PJU73_05840).
Step 9: Fumarate <=> (S)-Malate. (S)-Malate <=> Fumarate + H2O (R01082, EC 4.2.1.2). Catalysed by fumarate hydratase, class I: PJU73_04720.
Step 10: (S)-Malate => Oxaloacetate. (S)-Malate + NAD+ <=> Oxaloacetate + NADH + H+ (R00342, EC 1.1.1.37). Catalysed by malate dehydrogenase: PJU73_01585. Alternatively: (S)-Malate + Quinone <=> Oxaloacetate + Hydroquinone (R00361, EC 1.1.5.4). Catalysed by malate dehydrogenase (quinone): PJU73_07700.

[Methylcitrate cycle (module M00982, complete in this genome)]
Step 1: Oxaloacetate + Propanoyl-CoA <=> 2-Methylcitrate. 2-Methylcitrate + CoA <=> Propanoyl-CoA + Oxaloacetate + H2O (R00931, EC 2.3.3.5). Catalysed by 2-methylcitrate synthase: prpC.
Step 2: 2-Methylcitrate => 2-Methyl-trans-aconitate. 2-Methylcitrate <=> 2-Methyl-trans-aconitate + H2O (R11263, EC 4.2.1.117). Catalysed by 2-methylcitrate dehydratase (2-methyl-trans-aconitate forming): acnD (PJU73_00675).
Step 3: 2-Methyl-trans-aconitate <=> (Z)-But-2-ene-1,2,3-tricarboxylate (R11264, EC 5.3.3.-). Catalysed by 2-methylaconitate isomerase: prpF (PJU73_00685).
Step 4: (Z)-But-2-ene-1,2,3-tricarboxylate <=> (2S,3R)-3-Hydroxybutane-1,2,3-tricarboxylate. (2S,3R)-3-Hydroxybutane-1,2,3-tricarboxylate <=> (Z)-But-2-ene-1,2,3-tricarboxylate + H2O (R04425, EC 4.2.1.99). Catalysed by aconitate hydratase 2 / 2-methylisocitrate dehydratase: acnB.
Step 5: (2S,3R)-3-Hydroxybutane-1,2,3-tricarboxylate <=> Succinate. (2S,3R)-3-Hydroxybutane-1,2,3-tricarboxylate <=> Pyruvate + Succinate (R00409, EC 4.1.3.30). Catalysed by methylisocitrate lyase: prpB (PJU73_00665).
Step 6: Succinate <=> Fumarate. Reaction R02164 (sdhA, PJU73_05830, sdhC, sdhD), as in step 8 of module M00009.
Step 7: Fumarate <=> (S)-Malate. Reaction R01082 (PJU73_04720), as in step 9 of module M00009.
Step 8: (S)-Malate => Oxaloacetate. Reaction R00342 (PJU73_01585), as in step 10 of module M00009. Alternatively: Reaction R00361 (PJU73_07700), as in step 10 of module M00009.

[Glycolysis, core module involving three-carbon compounds (module M00002, complete in this genome)]
Step 1: Glycerone phosphate <=> D-Glyceraldehyde 3-phosphate. D-Glyceraldehyde 3-phosphate <=> Glycerone phosphate (R01015, EC 5.3.1.1). Catalysed by triosephosphate isomerase (TIM): tpiA (PJU73_00260).
Step 2: D-Glyceraldehyde 3-phosphate <=> 3-Phospho-D-glyceroyl phosphate. D-Glyceraldehyde 3-phosphate + Orthophosphate + NAD+ <=> 3-Phospho-D-glyceroyl phosphate + NADH + H+ (R01061, EC 1.2.1.12). Catalysed by glyceraldehyde 3-phosphate dehydrogenase (phosphorylating): gap (PJU73_08205), gap (PJU73_09210).
Step 3: 3-Phospho-D-glyceroyl phosphate <=> 3-Phospho-D-glycerate. ATP + 3-Phospho-D-glycerate <=> ADP + 3-Phospho-D-glyceroyl phosphate (R01512, EC 2.7.2.3). Catalysed by phosphoglycerate kinase: PJU73_08310.
Step 4: 3-Phospho-D-glycerate <=> 2-Phospho-D-glycerate. 2-Phospho-D-glycerate <=> 3-Phospho-D-glycerate (R01518, EC 5.4.2.11). Catalysed by 2,3-bisphosphoglycerate-dependent phosphoglycerate mutase: PJU73_00490.
Step 5: 2-Phospho-D-glycerate <=> Phosphoenolpyruvate. 2-Phospho-D-glycerate <=> Phosphoenolpyruvate + H2O (R00658, EC 4.2.1.11). Catalysed by enolase 1/2/3: eno (PJU73_03875).
Step 6: Phosphoenolpyruvate => Pyruvate. ATP + Pyruvate <=> ADP + Phosphoenolpyruvate (R00200, EC 2.7.1.40). Catalysed by pyruvate kinase: pyk (PJU73_09030).

[Entner-Doudoroff pathway, glucose-6P => glyceraldehyde-3P + pyruvate (module M00008, complete in this genome)]
Step 1: beta-D-Glucose 6-phosphate => D-Glucono-1,5-lactone 6-phosphate. Reaction R02736 (zwf), as in step 1 of module M00004.
Step 2: D-Glucono-1,5-lactone 6-phosphate => 6-Phospho-D-gluconate. Reaction R02035 (pgl), as in step 2 of module M00004.
Step 3: 6-Phospho-D-gluconate => 2-Dehydro-3-deoxy-6-phospho-D-gluconate. 6-Phospho-D-gluconate <=> 2-Dehydro-3-deoxy-6-phospho-D-gluconate + H2O (R02036, EC 4.2.1.12). Catalysed by phosphogluconate dehydratase: edd (PJU73_05105).
Step 4: 2-Dehydro-3-deoxy-6-phospho-D-gluconate <=> D-Glyceraldehyde 3-phosphate + Pyruvate (R05605, EC 4.1.2.14). Catalysed by 2-dehydro-3-deoxyphosphogluconate aldolase / (4S)-4-hydroxy-2-oxoglutarate aldolase: PJU73_05110.

[Glycine cleavage system (module M00621, complete in this genome)]
Step 1: Glycine + Lipoylprotein <=> [Protein]-S8-aminomethyldihydrolipoyllysine + CO2 (R03425, EC 1.4.4.2). Catalysed by glycine cleavage system P protein (glycine dehydrogenase): gcvP (PJU73_00990).
Step 2: [Protein]-S8-aminomethyldihydrolipoyllysine + Tetrahydrofolate <=> Dihydrolipoylprotein + 5,10-Methylenetetrahydrofolate + Ammonia (R04125, EC 2.1.2.10). Catalysed by glycine cleavage system T protein (aminomethyltransferase): gcvT (PJU73_00965).
Step 3: Dihydrolipoylprotein => Lipoylprotein. Dihydrolipoylprotein + NAD+ <=> Lipoylprotein + NADH + H+ (R03815, EC 1.8.1.4). Catalysed by dihydrolipoyl dehydrogenase: lpdA, PJU73_04865.
Step 4: From the substrate of step 2: Glycine + Tetrahydrofolate => Ammonia + 5,10-Methylenetetrahydrofolate. Glycine + Tetrahydrofolate + NAD+ <=> 5,10-Methylenetetrahydrofolate + Ammonia + CO2 + NADH + H+ (R01221, EC 1.4.1.27). Catalysed by glycine cleavage system P protein (glycine dehydrogenase): gcvP; dihydrolipoyl dehydrogenase: lpdA, PJU73_04865; glycine cleavage system T protein (aminomethyltransferase): gcvT; glycine cleavage system H protein: gcvH (PJU73_00975).

[Cysteine biosynthesis, serine => cysteine (module M00021, complete in this genome)]
Step 1: L-Serine => O-Acetyl-L-serine. L-Serine + Acetyl-CoA <=> O-Acetyl-L-serine + CoA (R00586, EC 2.3.1.30). Catalysed by serine O-acetyltransferase: cysE (PJU73_00580).
Step 2: O-Acetyl-L-serine + Hydrogen sulfide => L-Cysteine. O-Acetyl-L-serine + Hydrogen sulfide <=> L-Cysteine + Acetate (R00897, EC 2.5.1.47). Catalysed by cysteine synthase: cysK (PJU73_05010).

[Reductive pentose phosphate cycle (Calvin cycle) (module M00165, partly present)]
Step 1: CO2 + D-Ribulose 1,5-bisphosphate => 3-Phospho-D-glycerate. Reaction R00024. No gene is listed for this step.
Step 2: 3-Phospho-D-glycerate <=> 3-Phospho-D-glyceroyl phosphate. Reaction R01512 (PJU73_08310), as in step 3 of module M00002.
Step 3: 3-Phospho-D-glyceroyl phosphate <=> D-Glyceraldehyde 3-phosphate. Reaction R01061 (gap), as in step 2 of module M00002.
Step 4: D-Glyceraldehyde 3-phosphate <=> Glycerone phosphate. Reaction R01015 (tpiA), as in step 1 of module M00002.
Step 5: D-Glyceraldehyde 3-phosphate + Glycerone phosphate <=> D-Fructose 1,6-bisphosphate. D-Fructose 1,6-bisphosphate <=> Glycerone phosphate + D-Glyceraldehyde 3-phosphate (R01068, EC 4.1.2.13). Catalysed by fructose-bisphosphate aldolase, class II: fba (PJU73_07035).
Step 6: D-Fructose 1,6-bisphosphate => D-Fructose 6-phosphate. D-Fructose 1,6-bisphosphate + H2O <=> D-Fructose 6-phosphate + Orthophosphate (R00762, EC 3.1.3.11). Catalysed by fructose-1,6-bisphosphatase I: PJU73_03425.
Step 7: D-Fructose 6-phosphate + D-Glyceraldehyde 3-phosphate <=> D-Erythrose 4-phosphate + D-Xylulose 5-phosphate. Reaction R01067 (tkt), as in step 8 of module M00004.
Step 8: D-Erythrose 4-phosphate + Glycerone phosphate => Sedoheptulose 1,7-bisphosphate. Sedoheptulose 1,7-bisphosphate <=> Glycerone phosphate + D-Erythrose 4-phosphate (R01829, EC 4.1.2.13). Catalysed by fructose-bisphosphate aldolase, class II: fba.
Step 9: From the product of step 7: D-Erythrose 4-phosphate + D-Fructose 6-phosphate <=> Sedoheptulose 7-phosphate + D-Glyceraldehyde 3-phosphate. Reaction R08575 (tal), as in step 7 of module M00004.
Step 10: From the product of step 8: Sedoheptulose 1,7-bisphosphate => Sedoheptulose 7-phosphate. Reaction R01845. No gene is listed for this step.
Step 11: Sedoheptulose 7-phosphate + D-Glyceraldehyde 3-phosphate <=> D-Ribose 5-phosphate + D-Xylulose 5-phosphate. Reaction R01641 (tkt), as in step 6 of module M00004.
Step 12: D-Ribose 5-phosphate <=> D-Ribulose 5-phosphate. Reaction R01056 (rpiA), as in step 5 of module M00004.
Step 13: From the product of step 11: D-Xylulose 5-phosphate <=> D-Ribulose 5-phosphate. Reaction R01529 (rpe), as in step 4 of module M00004.
Step 14: D-Ribulose 5-phosphate => D-Ribulose 1,5-bisphosphate. Reaction R01523. No gene is listed for this step.

[Formaldehyde assimilation, serine pathway (module M00346, partly present)]
Step 1: Glycine => L-Serine. 5,10-Methylenetetrahydrofolate + Glycine + H2O <=> Tetrahydrofolate + L-Serine (R00945, EC 2.1.2.1). Catalysed by glycine hydroxymethyltransferase: PJU73_03455.
Step 2: L-Serine => Hydroxypyruvate. Reaction R00588. No gene is listed for this step.
Step 3: Hydroxypyruvate => D-Glycerate. D-Glycerate + NAD+ <=> Hydroxypyruvate + NADH + H+ (R01388, EC 1.1.1.29). Catalysed by glycerate dehydrogenase: PJU73_08165.
Step 4: D-Glycerate => 2-Phospho-D-glycerate. Reaction R08572. No gene is listed for this step.
Step 5: 2-Phospho-D-glycerate <=> Phosphoenolpyruvate. Reaction R00658 (eno), as in step 5 of module M00002.
Step 6: Phosphoenolpyruvate => Oxaloacetate. Orthophosphate + Oxaloacetate <=> H2O + Phosphoenolpyruvate + CO2 (R00345, EC 4.1.1.31). Catalysed by phosphoenolpyruvate carboxylase: ppc (PJU73_07125).
Step 7: Oxaloacetate <=> (S)-Malate. Reaction R00342 (PJU73_01585), as in step 10 of module M00009.
Step 8: (S)-Malate => L-Malyl-CoA. Reaction R01256. No gene is listed for this step.
Step 9: L-Malyl-CoA <=> Glyoxylate. Reaction R00473. No gene is listed for this step.
Step 10: Glyoxylate => Glycine. Reaction R00588. No gene is listed for this step.

[Serine biosynthesis, glycerate-3P => serine (module M00020, partly present)]
Step 1: 3-Phospho-D-glycerate => 3-Phosphonooxypyruvate. Reaction R01513. No gene is listed for this step.
Step 2: 3-Phosphonooxypyruvate => O-Phospho-L-serine. O-Phospho-L-serine + 2-Oxoglutarate <=> 3-Phosphonooxypyruvate + L-Glutamate (R04173, EC 2.6.1.52). Catalysed by phosphoserine aminotransferase: serC (PJU73_06010).
Step 3: O-Phospho-L-serine => L-Serine. O-Phospho-L-serine + H2O <=> L-Serine + Orthophosphate (R00582, EC 3.1.3.3). Catalysed by phosphoserine phosphatase: serB (PJU73_01160).

[Further reactions]
Acetyl-CoA => Malonyl-CoA. ATP + Acetyl-CoA + HCO3- <=> ADP + Orthophosphate + Malonyl-CoA (R00742, EC 6.4.1.2). Catalysed by acetyl-CoA carboxylase, biotin carboxylase subunit: accC (PJU73_06155); acetyl-CoA carboxylase carboxyl transferase subunit alpha: PJU73_01705; acetyl-CoA carboxylase carboxyl transferase subunit beta: accD (PJU73_05175); acetyl-CoA carboxylase biotin carboxyl carrier protein: accB (PJU73_06150).
Pyruvate => Phosphoenolpyruvate. ATP + Pyruvate + H2O <=> AMP + Phosphoenolpyruvate + Orthophosphate (R00199, EC 2.7.9.2). Catalysed by pyruvate, water dikinase: ppsA (PJU73_02285).
alpha-D-Glucose => alpha-D-Glucose 6-phosphate. ATP + alpha-D-Glucose <=> ADP + alpha-D-Glucose 6-phosphate (R01786, EC 2.7.1.2). Catalysed by glucokinase: PJU73_05090.
Hydrogen peroxide => Oxygen. 2 Hydrogen peroxide <=> Oxygen + 2 H2O (R00009, EC 1.11.1.6). Catalysed by catalase: PJU73_06395.
Acetate <=> Acetyl phosphate. ATP + Acetate <=> ADP + Acetyl phosphate (R00315, EC 2.7.2.1). Catalysed by acetate kinase: PJU73_02260.
Formate + Tetrahydrofolate => 10-Formyltetrahydrofolate. Tetrahydrofolate + Formate + ATP <=> ADP + Orthophosphate + 10-Formyltetrahydrofolate (R00943, EC 6.3.4.3). Catalysed by formate--tetrahydrofolate ligase: PJU73_06355.
10-Formyltetrahydrofolate => 5,10-Methenyltetrahydrofolate. 5,10-Methenyltetrahydrofolate + H2O <=> 10-Formyltetrahydrofolate + H+ (R01655, EC 3.5.4.9). Catalysed by methylenetetrahydrofolate dehydrogenase (NADP+) / methenyltetrahydrofolate cyclohydrolase: folD (PJU73_09220).
5,10-Methenyltetrahydrofolate => 5,10-Methylenetetrahydrofolate. 5,10-Methylenetetrahydrofolate + NADP+ <=> 5,10-Methenyltetrahydrofolate + NADPH (R01220, EC 1.5.1.5). Catalysed by methylenetetrahydrofolate dehydrogenase (NADP+) / methenyltetrahydrofolate cyclohydrolase: folD.
5,10-Methylenetetrahydrofolate => 5-Methyltetrahydrofolate. 5-Methyltetrahydrofolate + NAD+ <=> 5,10-Methylenetetrahydrofolate + NADH + H+ (R07168, EC 1.5.1.54). Catalysed by methylenetetrahydrofolate reductase (NADH): metF (PJU73_02985).
(S)-Malate <=> Pyruvate + CO2. (S)-Malate + NADP+ <=> Pyruvate + CO2 + NADPH + H+ (R00216, EC 1.1.1.40). Catalysed by malate dehydrogenase (oxaloacetate-decarboxylating)(NADP+): PJU73_03465.
D-Ribose 5-phosphate <=> 5-Phospho-alpha-D-ribose 1-diphosphate. ATP + D-Ribose 5-phosphate <=> AMP + 5-Phospho-alpha-D-ribose 1-diphosphate (R01049, EC 2.7.6.1). Catalysed by ribose-phosphate pyrophosphokinase: PJU73_03165.
Pyruvate => Acetyl-CoA. Pyruvate + CoA + NAD+ <=> Acetyl-CoA + CO2 + NADH + H+ (R00209, EC 1.2.1.104). Catalysed by pyruvate dehydrogenase E1 component: aceE (PJU73_03290); dihydrolipoyl dehydrogenase: lpdA, PJU73_04865; pyruvate dehydrogenase E2 component (dihydrolipoyllysine-residue acetyltransferase): aceF (PJU73_03295).
2-Oxoglutarate => Succinyl-CoA. 2-Oxoglutarate + CoA + NAD+ <=> Succinyl-CoA + CO2 + NADH + H+ (R08549, EC 1.2.1.105). Catalysed by 2-oxoglutarate dehydrogenase E1 component: PJU73_05815; dihydrolipoyl dehydrogenase: lpdA, PJU73_04865; 2-oxoglutarate dehydrogenase E2 component (dihydrolipoamide succinyltransferase): odhB.
alpha-D-Glucose 6-phosphate <=> beta-D-Fructose 6-phosphate (R02740, EC 5.3.1.9). Catalysed by glucose-6-phosphate isomerase: pgi.
L-Serine => Ammonia + Pyruvate. L-Serine <=> Pyruvate + Ammonia (R00220, EC 4.3.1.17, 4.3.1.19). Catalysed by L-serine dehydratase: PJU73_04115; threonine dehydratase: ilvA (PJU73_04405).
Formate => CO2. Formate + NAD+ <=> H+ + CO2 + NADH (R00519, EC 1.17.1.9). Catalysed by formate dehydrogenase major subunit: fdnG (PJU73_00810); formate dehydrogenase iron-sulfur subunit: fdxH (PJU73_00815); formate dehydrogenase subunit gamma: PJU73_00820.
D-Gluconic acid => 6-Phospho-D-gluconate. ATP + D-Gluconic acid <=> ADP + 6-Phospho-D-gluconate (R01737, EC 2.7.1.12). Catalysed by gluconokinase: PJU73_00465.
Formaldehyde => Formate. S-Formylglutathione + H2O <=> Formate + Glutathione (R00527, EC 3.1.2.12). Catalysed by S-formylglutathione hydrolase: PJU73_04420.

[Modules complete in this genome]
Cysteine biosynthesis, serine => cysteine (M00021)
Citrate cycle, first carbon oxidation, oxaloacetate => 2-oxoglutarate (M00010)
Citrate cycle, second carbon oxidation, 2-oxoglutarate => oxaloacetate (M00011)
Glycolysis, core module involving three-carbon compounds (M00002)
Pentose phosphate pathway (Pentose phosphate cycle) (M00004)
PRPP biosynthesis, ribose-5P => PRPP (M00005)
Pentose phosphate pathway, oxidative phase, glucose-6P => ribulose-5P (M00006)
Pentose phosphate pathway, non-oxidative phase, fructose-6P => ribose-5P (M00007)
Entner-Doudoroff pathway, glucose-6P => glyceraldehyde-3P + pyruvate (M00008)
Citrate cycle (TCA cycle, Krebs cycle) (M00009)
Glycine cleavage system (M00621)
CAM (Crassulacean acid metabolism), dark (M00168)
Pyruvate oxidation, pyruvate => acetyl-CoA (M00307)
Methylcitrate cycle (M00982)
